Vitamin B6 metabolism - Mycobacterium tuberculosis F11
KEGG pathway mtf00750
Organism: Mycobacterium tuberculosis F11 (Prokaryotes > Bacteria > Actinomycetota > Mycobacterium)
The steps and any description are KEGG's general ones. This genome's genes are matched to them by orthology.
Class: Metabolism > Metabolism of cofactors and vitamins

Reactions
2-Oxo-3-hydroxy-4-phosphobutanoate <=> O-Phospho-4-hydroxy-L-threonine. O-Phospho-4-hydroxy-L-threonine + 2-Oxoglutarate <=> 2-Oxo-3-hydroxy-4-phosphobutanoate + L-Glutamate (R05085, EC 2.6.1.52). Catalysed by phosphoserine aminotransferase: TBFG_10901.
Pyridoxine phosphate => Pyridoxal phosphate. Pyridoxine phosphate + Oxygen <=> Hydrogen peroxide + Pyridoxal phosphate (R00278, EC 1.4.3.5). Catalysed by pyridoxamine 5'-phosphate oxidase: TBFG_12626.
D-Ribose 5-phosphate + D-Glyceraldehyde 3-phosphate + L-Glutamine => Pyridoxal phosphate. D-Ribose 5-phosphate + D-Glyceraldehyde 3-phosphate + L-Glutamine <=> Pyridoxal phosphate + L-Glutamate + 3 H2O + Orthophosphate (R10089, EC 4.3.3.6). Catalysed by pyridoxal 5'-phosphate synthase pdxS subunit: TBFG_12625; pyridoxal 5'-phosphate synthase pdxT subunit: TBFG_12623.
O-Phospho-4-hydroxy-L-threonine => 4-Hydroxy-L-threonine. O-Phospho-4-hydroxy-L-threonine + H2O <=> 4-Hydroxy-L-threonine + Orthophosphate (R05086, EC 4.2.3.1). Catalysed by threonine synthase: TBFG_11322.
Pyridoxine <=> Pyridoxal. Pyridoxine + Oxygen <=> Pyridoxal + Hydrogen peroxide (R01711, EC 1.4.3.5). Catalysed by pyridoxamine 5'-phosphate oxidase: TBFG_12626.
Pyridoxamine phosphate => Pyridoxal phosphate. Pyridoxamine phosphate + H2O + Oxygen <=> Pyridoxal phosphate + Ammonia + Hydrogen peroxide (R00277, EC 1.4.3.5). Catalysed by pyridoxamine 5'-phosphate oxidase: TBFG_12626.
Pyridoxamine <=> Pyridoxal. Pyridoxamine + H2O + Oxygen <=> Pyridoxal + Ammonia + Hydrogen peroxide (R01710, EC 1.4.3.5). Catalysed by pyridoxamine 5'-phosphate oxidase: TBFG_12626.

Modules complete in this genome
Pyridoxal phosphate biosynthesis, R5P + glyceraldehyde-3P + glutamine => pyridoxal-P (M00916)
